The Consensus Genome-Scale Metabolic Model of Yeast (SysBioChalmers/overflow), a genome-scale metabolic model of an organism or community that the file does not name: subsystems with one or two reactions

Cell cycle - yeast
1. acid phosphatase (secreted) (r_0116), EC 3.1.3.2
   FMN + H2O → phosphate + riboflavin  (extracellular)
   Genes: COBRAProtein57 [PHO5] or COBRAProtein18 [PHO11] or COBRAProtein56 [PHO3] or COBRAProtein910 [PHO12]
   Evidence: PMID 13405892

Atrazine degradation
1. urea carboxylase (r_1075), EC 3.5.1.54, 6.3.4.6
   ATP + bicarbonate + urea → ADP + H+ + phosphate + urea-1-carboxylic acid  (cytoplasm)
   Genes: COBRAProtein80 [DUR1,2]
2. allophanate hydrolase (r_0191), EC 3.5.1.54, 6.3.4.6
   3 H+ + H2O + urea-1-carboxylic acid → 2 ammonium + 2 CO2  (cytoplasm)
   Genes: COBRAProtein80 [DUR1,2]

Various types of N-glycan biosynthesis
1. alpha 1,2-mannosyltransferase (r_0192), EC 2.4.1.-
   beta-D-mannosyldiacetylchitobiosyldiphosphodolichol + GDP-alpha-D-mannose → alpha-D-mannosyl-beta-D-mannosyldiacetylchitobiosyldiphosphodolichol + GDP + H+  (Golgi)
   Genes: COBRAProtein77 [KTR4] or COBRAProtein79 [KTR3] or COBRAProtein225 [KRE2] or COBRAProtein477 [YUR1] or COBRAProtein563 [KTR2] or COBRAProtein718 [KTR5] or COBRAProtein795 [KTR1] or COBRAProtein846 [KTR6]
   Evidence: PMID 14752117, 21623372, 8631921, 9020857
2. beta-1,4 mannosyltransferase (r_0228), EC 2.4.1.142
   GDP-alpha-D-mannose + N,N'-diacetylchitobiosyldiphosphodolichol → beta-D-mannosyldiacetylchitobiosyldiphosphodolichol + GDP  (cytoplasm)
   Genes: COBRAProtein59 [ALG1]
   Evidence: PMID 6368538

Other types of O-glycan biosynthesis
1. alpha 1,2-mannosyltransferase (r_0192), EC 2.4.1.-
   beta-D-mannosyldiacetylchitobiosyldiphosphodolichol + GDP-alpha-D-mannose → alpha-D-mannosyl-beta-D-mannosyldiacetylchitobiosyldiphosphodolichol + GDP + H+  (Golgi)
   Genes: COBRAProtein77 [KTR4] or COBRAProtein79 [KTR3] or COBRAProtein225 [KRE2] or COBRAProtein477 [YUR1] or COBRAProtein563 [KTR2] or COBRAProtein718 [KTR5] or COBRAProtein795 [KTR1] or COBRAProtein846 [KTR6]
   Evidence: PMID 14752117, 21623372, 8631921, 9020857
2. dolichyl-phosphate-mannose--protein mannosyltransferase (r_0362), EC 2.4.1.109
   dolichyl D-mannosyl phosphate → dolichyl phosphate + H+ + mannan  (endoplasmic reticulum)
   Genes: (COBRAProtein10 [PMT2] and COBRAProtein138 [PMT1]) or COBRAProtein137 [PMT5] or COBRAProtein512 [PMT4] or COBRAProtein830 [PMT3]

Mannose type O-glycan biosynthesis
1. dolichyl-phosphate-mannose--protein mannosyltransferase (r_0362), EC 2.4.1.109
   dolichyl D-mannosyl phosphate → dolichyl phosphate + H+ + mannan  (endoplasmic reticulum)
   Genes: (COBRAProtein10 [PMT2] and COBRAProtein138 [PMT1]) or COBRAProtein137 [PMT5] or COBRAProtein512 [PMT4] or COBRAProtein830 [PMT3]

Carbapenem biosynthesis
1. glutamate 5-kinase (r_0468), EC 2.7.2.11
   ATP + L-glutamate → ADP + L-gamma-glutamyl phosphate  (cytoplasm)
   Genes: COBRAProtein197 [PRO1]
2. glutamate-5-semialdehyde dehydrogenase (r_0473), EC 1.2.1.41
   H+ + L-gamma-glutamyl phosphate + NADPH → L-glutamic 5-semialdehyde + NADP(+) + phosphate  (cytoplasm)
   Genes: COBRAProtein831 [PRO2]

Sulfur relay system
1. hydrogen peroxide reductase (thioredoxin) (r_0552), EC 1.11.1.15
   hydrogen peroxide + TRX1 → 2 H2O + TRX1 disulphide  (peroxisome)
   Genes: (COBRAProtein369 [TRX2] and COBRAProtein599 [AHP1]) or (COBRAProtein589 [TRX1] and COBRAProtein599 [AHP1])
   Evidence: PMID 14640681